Cardiolipin Biosynthesis CL(14:0/a-15:0/i-17:0/i-24:0) (SMP0202656, PW204349)

Organism: Homo sapiens
Category: Metabolite Pathway / Metabolic

Summary:
Cardiolipin (CL) is an important component of the inner mitochondrial membrane where it constitutes about 20% of the total lipid composition. It is essential for the optimal function of numerous enzymes that are involved in mitochondrial energy metabolism (Wikipedia). Cardiolipin biosynthesis occurs mainly in the mitochondria, but there also exists an alternative synthesis route for CDP-diacylglycerol that takes place in the endoplasmic reticulum. This second route may supplement this pathway. All membrane-localized enzymes are coloured dark green in the image. First, dihydroxyacetone phosphate (or glycerone phosphate) from glycolysis is used by the cytosolic enzyme glycerol-3-phosphate dehydrogenase [NAD(+)] to synthesize sn-glycerol 3-phosphate. Second, the mitochondrial outer membrane enzyme glycerol-3-phosphate acyltransferase esterifies an acyl-group to the sn-1 position of sn-glycerol 3-phosphate to form 1-acyl-sn-glycerol 3-phosphate (lysophosphatidic acid or LPA). Third, the enzyme 1-acyl-sn-glycerol-3-phosphate acyltransferase converts LPA into phosphatidic acid (PA or 1,2-diacyl-sn-glycerol 3-phosphate) by esterifying an acyl-group to the sn-2 position of the glycerol backbone. PA is then transferred to the inner mitochondrial membrane to continue cardiolipin synthesis. Fourth, magnesium-dependent phosphatidate cytidylyltransferase catalyzes the conversion of PA into CDP-diacylglycerol. Fifth, CDP-diacylglycerol--glycerol-3-phosphate 3-phosphatidyltransferase synthesizes phosphatidylglycerophosphate (PGP). Sixth, phosphatidylglycerophosphatase and protein-tyrosine phosphatase dephosphorylates PGP to form phosphatidylglycerol (PG). Last, cardiolipin synthase catalyzes the synthesis of cardiolipin by transferring a phosphatidyl group from a second CDP-diacylglycerol to PG. It requires a divalent metal cation cofactor.

Proteins:
Glycerol-3-phosphate dehydrogenase [NAD(+)], cytoplasmic (GPD1, P21695); 1-Acyl-sn-glycerol-3-phosphate acyltransferase epsilon (AGPAT5, Q9NUQ2); Phosphatidate cytidylyltransferase 2 (CDS2, O95674); CDP-diacylglycerol--glycerol-3-phosphate 3-phosphatidyltransferase, mitochondrial (PGS1, Q32NB8); Phosphatidylglycerophosphatase and protein-tyrosine phosphatase 1 (PTPMT1, Q8WUK0); Cardiolipin synthase (CRLS1, Q9UJA2); Glycerol-3-phosphate acyltransferase

Genes in the diagram:
GPAM

Metabolites:
Anteisopentadecanoyl-CoA; CDP-DG(i-17:0/i-24:0); Coenzyme A; Cytidine monophosphate; Cytidine triphosphate; Dihydroxyacetone phosphate; Glycerol 3-phosphate; Hydrogen Ion; LysoPA(14:0/0:0); NAD; NADH; PG(16:0/16:0); Phosphate; Pyrophosphate; Tetradecanoyl-CoA ; Water

Reactions among these elements:
1. Dihydroxyacetone phosphate + NADH => Glycerol 3-phosphate + NAD; catalysed by Glycerol-3-phosphate dehydrogenase [NAD(+)], cytoplasmic (GPD1)
2. Tetradecanoyl-CoA  + Glycerol 3-phosphate => Coenzyme A + LysoPA(14:0/0:0); catalysed by Glycerol-3-phosphate acyltransferase (GPAM), glycerol-3-phosphate acyltransferase

References:
PMID 16678169, PMID 21173190, PMID 22409430, PMID 18238778, PMID 24549054, PMID 7772607, PMID 14702039, PMID 17974005